AGORA2 Cutibacterium acnes HL050PA2: Fatty acid oxidation
Organism: Cutibacterium acnes HL050PA2
4 reactions and 5 genes.

1. O-Acylcarnitine acylhydrolase
   Water + O-Acylcarnitine <=> R total + L-Carnitine + proton  (cytosol)
   Genes: WP_002521397.1

2. Acetyl Coenzyme A Carboxylase, EC 6.4.1.2
   Acetyl-CoA + ATP + Bicarbonate => ADP + proton + Malonyl-CoA + hydrogenphosphate  (cytosol)
   Genes: WP_002532050.1

3. Malonyl Coenzyme A-Acp Transacylase, EC 2.3.1.85
   acyl carrier protein + Malonyl-CoA <=> Coenzyme A + Malonyl-[acyl-carrier protein]  (cytosol)
   Genes: HMPREF9599_RS02155

4. Acetyl Coenzyme A Acp Transacylase, EC 2.3.1.38
   acyl carrier protein + Acetyl-CoA <=> Acetyl-ACP + Coenzyme A  (cytosol)
   Genes: HMPREF9599_RS02140 and HMPREF9599_RS02150